Organism: Proteus mirabilis ATCC 29906
Category: Metabolite Pathway / Metabolic
Propagated by homology from SMP0000840

Summary
Escherichia coli can solely use D-galactonate as a carbon and energy source. The initial step, after the transport of galactonic acid into the cell is the dehydration of D-galactonate to 2-dehydro-3-deoxy-D-galactonate by D-galactonate dehydratase. Subsequent phosphorylation by 2-dehydro-3-deoxygalactonate kinase and aldol cleavage by 2-oxo-3-deoxygalactonate 6-phosphate aldolase produces pyruvate and D-glyceraldehyde-3-phosphate, which enter central metabolism. Galactitol can also be utilized by E. coli K-12 as the sole source of carbon and energy. Each enters the cell via a specific phosphotransferase system, so the first intracellular species is D-galactitol-1-phosphate or D-galactitol-6-phosphate, which are identical. This sugar alcohol phosphate becomes the substrate for a dehydrogenase that oxidizes its 2-alcohol group to a keto group. Galactitol-1-phosphate is dehydrogenated to tagatose-6-phosphate which is then acted on by a kinase and an aldose and eventually is converted to glycolysis intermediates.

Pathway: Galactitol and Galactonate Degradation (SMP0407040)